Glutathione metabolism in Escherichia coli KTE196
Subsystem of AGORA2 Escherichia coli KTE196, a genome-scale metabolic model of Escherichia coli KTE196, version 2.01. It holds 12 reactions and 22 genes.

reaction | equation | compartment | EC | gene rule | PMID
Alanyl Aminopeptidase (Cys-Gly) | L-cysteinylglycine + H2O → L-cysteine + Glycine | cytosol | 3.4.11.1, 3.4.11.2, 3.4.11.23, 3.4.13.-, 3.4.13.18 | (A153_RS17970 or WP_001018194.1) or A153_RS19675 or A153_RS06795 or A153_RS14360 or A153_RS17535 or A153_RS14890 or A153_RS06155 or (A153_RS19185 or A153_RS14890) | -
Gamma-Glutamylcysteine Synthetase | ATP + L-cysteine + L-glutamate → ADP + gamma-L-Glutamyl-L-cysteine + H+ + phosphate | cytosol | 6.3.2.2 | A153_RS05455 or WP_001613656.1 or WP_001612581.1 | -
Glutathione Synthetase | ATP + gamma-L-Glutamyl-L-cysteine + Glycine → ADP + Reduced glutathione + H+ + phosphate | cytosol | 6.3.2.3 | WP_000593273.1 or A153_RS04135 | -
Glutathione: 15-HPETE oxidoreductase | 15(S)-HPETE(1-) + 2 Reduced glutathione ⇌ Oxidized glutathione + H2O + (15S)-15-Hydroxy-5,8,11-cis-13-trans-eicosatetraenoate | cytosol | - | WP_001154167.1 or A153_RS10095 | -
glutathione disulfide reductase | 2 Reduced glutathione + NADP+ ⇌ Oxidized glutathione + H+ + NADPH | cytosol | 1.8.1.7 | A153_RS01505 | -
Glutathione Peroxidase | 2 Reduced glutathione + Hydrogen peroxide → Oxidized glutathione + 2 H2O | cytosol | 1.11.1.9 | (WP_001154167.1 or A153_RS10095) or (A153_RS10095 or WP_001154167.1) | -
Glutathione:poly(4-glutamyl-cysteinyl)glycine 4-glutamylcysteinyltransferase | (gamma-Glutamylcysteine)n-glycine + Reduced glutathione ⇌ [Glu(-Cys)]n+1-Gly + Glycine | cytosol | - | WP_001613999.1 | -
5-Oxoproline Amidohydrolase (ATP-Hydrolysing) (Ir) | 5-oxoprolinate + ATP + 2 H2O → ADP + L-glutamate + H+ + phosphate | cytosol | 3.5.2.9 | A153_RS04180 or WP_000105566.1 | -
(5-Glutamyl)-peptide:amino-acid 5-glutamyltransferase | L-3-Cyanoalanine + L-glutamate + H+ ⇌ gamma-Glutamyl-beta-cyanoalanine + H2O | cytosol | 2.3.2.2 | A153_RS01770 | -
(5-Glutamyl)-peptide:amino-acid 5-glutamyltransferase | L-3-Cyanoalanine + L-glutamate + 2 H+ → gamma-Glutamyl-3-aminopropiononitrile + CO2 + H2O | cytosol | 2.3.2.2 | A153_RS01770 | -
Gamma-glutamyltransferase | L-cysteinylglycine + L-glutamate → Reduced glutathione + H2O | cytosol | 2.3.2.2 | A153_RS01770 | -
trypanothione:hydroperoxide oxidoreductase | N1,N8-Bis(glutathionyl)spermidine + Hydroperoxide ⇌ H2O + ROH + Trypanothione disulfide | cytosol | - | WP_001068682.1 | -

Genes: A153_RS01770, A153_RS17970, WP_001018194.1, A153_RS19675, A153_RS06795, A153_RS14360, A153_RS17535, A153_RS14890, A153_RS06155, A153_RS19185, A153_RS05455, WP_001613656.1, WP_001612581.1, WP_001154167.1, A153_RS10095, A153_RS01505, WP_000593273.1, A153_RS04135, A153_RS04180, WP_000105566.1, WP_001613999.1, WP_001068682.1